Cardiolipin Biosynthesis CL(12:0/13:0/a-15:0/i-24:0) (SMP0189716)

Organism: Homo sapiens
Category: Metabolite Pathway / Metabolic

Summary:
Cardiolipin (CL) is an important component of the inner mitochondrial membrane where it constitutes about 20% of the total lipid composition. It is essential for the optimal function of numerous enzymes that are involved in mitochondrial energy metabolism (Wikipedia). Cardiolipin biosynthesis occurs mainly in the mitochondria, but there also exists an alternative synthesis route for CDP-diacylglycerol that takes place in the endoplasmic reticulum. This second route may supplement this pathway. All membrane-localized enzymes are coloured dark green in the image. First, dihydroxyacetone phosphate (or glycerone phosphate) from glycolysis is used by the cytosolic enzyme glycerol-3-phosphate dehydrogenase [NAD(+)] to synthesize sn-glycerol 3-phosphate. Second, the mitochondrial outer membrane enzyme glycerol-3-phosphate acyltransferase esterifies an acyl-group to the sn-1 position of sn-glycerol 3-phosphate to form 1-acyl-sn-glycerol 3-phosphate (lysophosphatidic acid or LPA). Third, the enzyme 1-acyl-sn-glycerol-3-phosphate acyltransferase converts LPA into phosphatidic acid (PA or 1,2-diacyl-sn-glycerol 3-phosphate) by esterifying an acyl-group to the sn-2 position of the glycerol backbone. PA is then transferred to the inner mitochondrial membrane to continue cardiolipin synthesis. Fourth, magnesium-dependent phosphatidate cytidylyltransferase catalyzes the conversion of PA into CDP-diacylglycerol. Fifth, CDP-diacylglycerol--glycerol-3-phosphate 3-phosphatidyltransferase synthesizes phosphatidylglycerophosphate (PGP). Sixth, phosphatidylglycerophosphatase and protein-tyrosine phosphatase dephosphorylates PGP to form phosphatidylglycerol (PG). Last, cardiolipin synthase catalyzes the synthesis of cardiolipin by transferring a phosphatidyl group from a second CDP-diacylglycerol to PG. It requires a divalent metal cation cofactor.

Reactions among these elements:
1. Dihydroxyacetone phosphate + NADH => Glycerol 3-phosphate + NAD; catalysed by Glycerol-3-phosphate dehydrogenase [NAD(+)], cytoplasmic (GPD1)
2. Lauroyl-CoA + Glycerol 3-phosphate => Coenzyme A + LysoPA(12:0/0:0); catalysed by Glycerol-3-phosphate acyltransferase (GPAM), glycerol-3-phosphate acyltransferase

Proteins:
Glycerol-3-phosphate dehydrogenase [NAD(+)], cytoplasmic (GPD1, P21695); 1-Acyl-sn-glycerol-3-phosphate acyltransferase epsilon (AGPAT5, Q9NUQ2); Phosphatidate cytidylyltransferase 2 (CDS2, O95674); CDP-diacylglycerol--glycerol-3-phosphate 3-phosphatidyltransferase, mitochondrial (PGS1, Q32NB8); Phosphatidylglycerophosphatase and protein-tyrosine phosphatase 1 (PTPMT1, Q8WUK0); Cardiolipin synthase (CRLS1, Q9UJA2); Glycerol-3-phosphate acyltransferase

Genes in the diagram:
GPAM

Metabolites:
CDP-DG(a-15:0/i-24:0); Coenzyme A; Cytidine monophosphate; Cytidine triphosphate; Dihydroxyacetone phosphate; Glycerol 3-phosphate; Hydrogen Ion; Lauroyl-CoA; LysoPA(12:0/0:0); NAD; NADH; PG(16:0/16:0); Phosphate; Pyrophosphate; Tridecanoyl-CoA; Water

References:
PMID 16678169, PMID 21173190, PMID 22409430, PMID 18238778, PMID 24549054, PMID 7772607, PMID 14702039, PMID 17974005